A KEGG organism pathway
Organism: Acidianus manzaensis (Prokaryotes > Archaea > Thermoproteota > Acidianus) (part 1 of 2)
Projected from a reference pathway through KEGG orthologs, so not all of it need apply to this organism.

Reaction sequence 1:
(1) Phosphoenolpyruvate + D-Erythrose 4-phosphate <=> 2-Dehydro-3-deoxy-D-arabino-heptonate 7-phosphate. Phosphoenolpyruvate + D-Erythrose 4-phosphate + H2O <=> 2-Dehydro-3-deoxy-D-arabino-heptonate 7-phosphate + Orthophosphate (R01826, EC 2.5.1.54). Catalysed by 3-deoxy-7-phosphoheptulonate synthase: B6F84_10180.
(2) 2-Dehydro-3-deoxy-D-arabino-heptonate 7-phosphate <=> 3-Dehydroquinate. 2-Dehydro-3-deoxy-D-arabino-heptonate 7-phosphate <=> 3-Dehydroquinate + Orthophosphate (R03083, EC 4.2.3.4). Catalysed by 3-dehydroquinate synthase: B6F84_10175.
(3) 3-Dehydroquinate <=> 3-Dehydroshikimate. 3-Dehydroquinate <=> 3-Dehydroshikimate + H2O (R03084, EC 4.2.1.10). Catalysed by 3-dehydroquinate dehydratase I: B6F84_10150.
(4) 3-Dehydroshikimate <=> Shikimate. Shikimate + NADP+ <=> 3-Dehydroshikimate + NADPH + H+ (R02413, EC 1.1.1.25). Catalysed by shikimate dehydrogenase: B6F84_10170.
(5) Shikimate <=> Shikimate 3-phosphate. ATP + Shikimate <=> ADP + Shikimate 3-phosphate (R02412, EC 2.7.1.71). Catalysed by shikimate kinase: B6F84_10160.
(6) Shikimate 3-phosphate <=> 5-O-(1-Carboxyvinyl)-3-phosphoshikimate. Phosphoenolpyruvate + Shikimate 3-phosphate <=> Orthophosphate + 5-O-(1-Carboxyvinyl)-3-phosphoshikimate (R03460, EC 2.5.1.19). Catalysed by 3-phosphoshikimate 1-carboxyvinyltransferase: B6F84_10155.
(7) 5-O-(1-Carboxyvinyl)-3-phosphoshikimate <=> Chorismate. 5-O-(1-Carboxyvinyl)-3-phosphoshikimate <=> Chorismate + Orthophosphate (R01714, EC 4.2.3.5). Catalysed by chorismate synthase: B6F84_10165.

Reaction sequence 2:
(1) Acetyl-CoA <=> Acetoacetyl-CoA. 2 Acetyl-CoA <=> CoA + Acetoacetyl-CoA (R00238, EC 2.3.1.16, 2.3.1.9). Catalysed by acetyl-CoA C-acetyltransferase: B6F84_00540, B6F84_00595, B6F84_00895, B6F84_00900, B6F84_03230, B6F84_05245, B6F84_10955; acetyl-CoA acyltransferase: B6F84_05450.
(2) Acetoacetyl-CoA + Acetyl-CoA <=> (S)-3-Hydroxy-3-methylglutaryl-CoA. (S)-3-Hydroxy-3-methylglutaryl-CoA + CoA <=> Acetyl-CoA + H2O + Acetoacetyl-CoA (R01978, EC 2.3.3.10). Catalysed by hydroxymethylglutaryl-CoA synthase: B6F84_10950.
(3) (S)-3-Hydroxy-3-methylglutaryl-CoA <=> (R)-Mevalonate. (R)-Mevalonate + CoA + 2 NADP+ <=> (S)-3-Hydroxy-3-methylglutaryl-CoA + 2 NADPH + 2 H+ (R02082, EC 1.1.1.34). Catalysed by hydroxymethylglutaryl-CoA reductase (NADPH): B6F84_10965.
(4) (R)-Mevalonate <=> (R)-5-Phosphomevalonate. ATP + (R)-Mevalonate <=> ADP + (R)-5-Phosphomevalonate (R02245, EC 2.7.1.36). Catalysed by mevalonate kinase: B6F84_11755.
(5) (R)-5-Phosphomevalonate <=> (R)-5-Diphosphomevalonate. ATP + (R)-5-Phosphomevalonate <=> ADP + (R)-5-Diphosphomevalonate (R03245, EC 2.7.4.2). Catalysed by phosphomevalonate kinase: B6F84_11920.
(6) (R)-5-Diphosphomevalonate <=> Isopentenyl diphosphate. ATP + (R)-5-Diphosphomevalonate <=> ADP + Orthophosphate + Isopentenyl diphosphate + CO2 (R01121, EC 4.1.1.33). Catalysed by diphosphomevalonate decarboxylase: B6F84_11915.
(7) Isopentenyl diphosphate <=> Dimethylallyl diphosphate (R01123, EC 5.3.3.2). Catalysed by isopentenyl-diphosphate Delta-isomerase: B6F84_06680.

Reaction sequence 3:
(1) Chorismate <=> Anthranilate. Chorismate + Ammonia <=> Anthranilate + Pyruvate + H2O (R00985, EC 4.1.3.27). Catalysed by anthranilate synthase component I: B6F84_11205; anthranilate synthase component II: B6F84_11200. Alternatively: Chorismate + L-Glutamine <=> Anthranilate + Pyruvate + L-Glutamate (R00986, EC 4.1.3.27). Catalysed by anthranilate synthase component I: B6F84_11205; anthranilate synthase component II: B6F84_11200.
(2) Anthranilate <=> N-(5-Phospho-D-ribosyl)anthranilate. N-(5-Phospho-D-ribosyl)anthranilate + Diphosphate <=> Anthranilate + 5-Phospho-alpha-D-ribose 1-diphosphate (R01073, EC 2.4.2.18). Catalysed by anthranilate phosphoribosyltransferase: B6F84_11215.
(3) N-(5-Phospho-D-ribosyl)anthranilate <=> 1-(2-Carboxyphenylamino)-1-deoxy-D-ribulose 5-phosphate (R03509, EC 5.3.1.24). Catalysed by phosphoribosylanthranilate isomerase: B6F84_11210.
(4) 1-(2-Carboxyphenylamino)-1-deoxy-D-ribulose 5-phosphate <=> Indoleglycerol phosphate. 1-(2-Carboxyphenylamino)-1-deoxy-D-ribulose 5-phosphate <=> Indoleglycerol phosphate + CO2 + H2O (R03508, EC 4.1.1.48). Catalysed by indole-3-glycerol phosphate synthase: B6F84_11195.
(5) Indoleglycerol phosphate <=> L-Tryptophan. L-Serine + Indoleglycerol phosphate <=> L-Tryptophan + D-Glyceraldehyde 3-phosphate + H2O (R02722, EC 4.2.1.20). Catalysed by tryptophan synthase alpha chain: B6F84_11220; tryptophan synthase beta chain: B6F84_05720, B6F84_11225.

Reaction sequence 4:
(1) L-Aspartate <=> 4-Phospho-L-aspartate. ATP + L-Aspartate <=> ADP + 4-Phospho-L-aspartate (R00480, EC 2.7.2.4). Catalysed by aspartate kinase: B6F84_11270.
(2) 4-Phospho-L-aspartate <=> L-Aspartate 4-semialdehyde. L-Aspartate 4-semialdehyde + Orthophosphate + NADP+ <=> 4-Phospho-L-aspartate + NADPH + H+ (R02291, EC 1.2.1.11). Catalysed by aspartate-semialdehyde dehydrogenase: B6F84_11275.
(3) L-Aspartate 4-semialdehyde <=> L-Homoserine. L-Homoserine + NAD+ <=> L-Aspartate 4-semialdehyde + NADH + H+ (R01773, EC 1.1.1.3). Catalysed by homoserine dehydrogenase: B6F84_09530. Alternatively: L-Homoserine + NADP+ <=> L-Aspartate 4-semialdehyde + NADPH + H+ (R01775, EC 1.1.1.3). Catalysed by homoserine dehydrogenase: B6F84_09530.
(4) L-Homoserine <=> O-Phospho-L-homoserine. ATP + L-Homoserine <=> ADP + O-Phospho-L-homoserine (R01771, EC 2.7.1.39). Catalysed by homoserine kinase: B6F84_03275.
(5) O-Phospho-L-homoserine <=> L-Threonine. O-Phospho-L-homoserine + H2O <=> L-Threonine + Orthophosphate (R01466, EC 4.2.3.1). Catalysed by threonine synthase: B6F84_11265, B6F84_11790.

Reaction sequence 5 (genes listed for only part of it):
(1) Geranylgeranyl diphosphate <=> Prephytoene diphosphate. 2 Geranylgeranyl diphosphate <=> Diphosphate + Prephytoene diphosphate (R02065, EC 2.5.1.32). Catalysed by 15-cis-phytoene synthase: B6F84_05730.
(2) Prephytoene diphosphate <=> 15-cis-Phytoene. Prephytoene diphosphate <=> Diphosphate + 15-cis-Phytoene (R04218, EC 2.5.1.32). Catalysed by 15-cis-phytoene synthase: B6F84_05730.
(3) 15-cis-Phytoene <=> 15,9'-dicis-Phytofluene. Reaction R09653. No gene is listed for this step.
(4) 15,9'-dicis-Phytofluene <=> 9,15,9'-tricis-zeta-Carotene. Reaction R09654. No gene is listed for this step.
(5) 9,15,9'-tricis-zeta-Carotene <=> 9,9'-dicis-zeta-Carotene. Reaction R09655. No gene is listed for this step.
(6) 9,9'-dicis-zeta-Carotene <=> 7,9,9'-tricis-Neurosporene. Reaction R09656. No gene is listed for this step.
(7) 7,9,9'-tricis-Neurosporene <=> 7,9,7',9'-tetracis-Lycopene. Reaction R09658. No gene is listed for this step.
(8) 7,9,7',9'-tetracis-Lycopene <=> Lycopene. Reaction R07512. No gene is listed for this step.
(9) From the product of step 2: 15-cis-Phytoene <=> all-trans-Phytofluene. 15-cis-Phytoene + Acceptor <=> all-trans-Phytofluene + Reduced acceptor (R09692, EC 1.3.99.28, 1.3.99.29, 1.3.99.31). Catalysed by phytoene desaturase: B6F84_05740.
(10) all-trans-Phytofluene <=> all-trans-zeta-Carotene. all-trans-Phytofluene + Acceptor <=> all-trans-zeta-Carotene + Reduced acceptor (R04787, EC 1.3.99.28, 1.3.99.29, 1.3.99.31). Catalysed by phytoene desaturase: B6F84_05740.
(11) all-trans-zeta-Carotene <=> all-trans-Neurosporene. all-trans-zeta-Carotene + Reduced acceptor + Oxygen <=> all-trans-Neurosporene + 2 H2O + Acceptor (R04798, EC 1.3.99.26, 1.3.99.28, 1.3.99.31). Catalysed by phytoene desaturase: B6F84_05740.
(12) all-trans-Neurosporene <=> Lycopene. all-trans-Neurosporene + Reduced acceptor + Oxygen <=> Lycopene + Acceptor + 2 H2O (R04800, EC 1.3.99.26, 1.3.99.31). Catalysed by phytoene desaturase: B6F84_05740.

Reaction sequence 6:
(1) 3-Methyl-2-oxobutanoic acid + Acetyl-CoA <=> alpha-Isopropylmalate. alpha-Isopropylmalate + CoA <=> Acetyl-CoA + 3-Methyl-2-oxobutanoic acid + H2O (R01213, EC 2.3.3.13). Catalysed by 2-isopropylmalate synthase: B6F84_03100, B6F84_11610.
(2) alpha-Isopropylmalate <=> (2R,3S)-3-Isopropylmalate. alpha-Isopropylmalate <=> 2-Isopropylmaleate + H2O (R03968, EC 4.2.1.33). Catalysed by 3-isopropylmalate/(R)-2-methylmalate dehydratase large subunit: B6F84_01675; 3-isopropylmalate/(R)-2-methylmalate dehydratase small subunit: B6F84_01680. Then: (2R,3S)-3-Isopropylmalate <=> 2-Isopropylmaleate + H2O (R04001, EC 4.2.1.33). Catalysed by 3-isopropylmalate/(R)-2-methylmalate dehydratase large subunit: B6F84_01675; 3-isopropylmalate/(R)-2-methylmalate dehydratase small subunit: B6F84_01680.
(3) (2R,3S)-3-Isopropylmalate => 4-Methyl-2-oxopentanoate. (2R,3S)-3-Isopropylmalate + NAD+ <=> (2S)-2-Isopropyl-3-oxosuccinate + NADH + H+ (R04426, EC 1.1.1.85). Catalysed by 3-isopropylmalate dehydrogenase: B6F84_07710. Then: 4-Methyl-2-oxopentanoate + CO2 <=> (2S)-2-Isopropyl-3-oxosuccinate (R01652). Non-enzymatic.

Reaction sequence 7:
(1) D-Glucose 1-phosphate <=> dTDP-glucose. dTTP + D-Glucose 1-phosphate <=> Diphosphate + dTDP-glucose (R02328, EC 2.7.7.24). Catalysed by glucose-1-phosphate thymidylyltransferase: B6F84_00475, B6F84_11745, B6F84_13680; UDP-N-acetylglucosamine diphosphorylase / glucose-1-phosphate thymidylyltransferase / UDP-N-acetylgalactosamine diphosphorylase / glucosamine-1-phosphate N-acetyltransferase / galactosamine-1-phosphate N-acetyltransferase: B6F84_07610.
(2) dTDP-glucose <=> dTDP-4-oxo-6-deoxy-D-glucose. dTDP-glucose <=> dTDP-4-oxo-6-deoxy-D-glucose + H2O (R06513, EC 4.2.1.46). Catalysed by dTDP-glucose 4,6-dehydratase: B6F84_13600.
(3) dTDP-4-oxo-6-deoxy-D-glucose <=> dTDP-4-dehydro-beta-L-rhamnose (R06514, EC 5.1.3.13). Catalysed by dTDP-4-dehydrorhamnose 3,5-epimerase: B6F84_13695.
(4) dTDP-4-dehydro-beta-L-rhamnose <=> dTDP-L-rhamnose. dTDP-L-rhamnose + NADP+ <=> dTDP-4-dehydro-beta-L-rhamnose + NADPH + H+ (R02777, EC 1.1.1.133). Catalysed by dTDP-4-dehydrorhamnose reductase: B6F84_12175, B6F84_13650.

Reaction sequence 8:
(1) Dimethylallyl diphosphate + Isopentenyl diphosphate <=> Geranyl diphosphate. Dimethylallyl diphosphate + Isopentenyl diphosphate <=> Diphosphate + Geranyl diphosphate (R01658, EC 2.5.1.1). Catalysed by geranylgeranyl diphosphate synthase, type I: B6F84_06675.
(2) Geranyl diphosphate + Isopentenyl diphosphate <=> trans,trans-Farnesyl diphosphate. Geranyl diphosphate + Isopentenyl diphosphate <=> Diphosphate + trans,trans-Farnesyl diphosphate (R02003, EC 2.5.1.10). Catalysed by geranylgeranyl diphosphate synthase, type I: B6F84_06675.
(3) trans,trans-Farnesyl diphosphate + Isopentenyl diphosphate <=> Geranylgeranyl diphosphate. trans,trans-Farnesyl diphosphate + Isopentenyl diphosphate <=> Diphosphate + Geranylgeranyl diphosphate (R02061, EC 2.5.1.29). Catalysed by geranylgeranyl diphosphate synthase, type I: B6F84_06675.

Reaction sequence 9 (genes listed for only part of it):
(1) 5-Phospho-alpha-D-ribose 1-diphosphate <=> 1-(5-Phospho-D-ribosyl)-ATP. 1-(5-Phospho-D-ribosyl)-ATP + Diphosphate <=> ATP + 5-Phospho-alpha-D-ribose 1-diphosphate (R01071, EC 2.4.2.17). Catalysed by ATP phosphoribosyltransferase: B6F84_09835.
(2) 1-(5-Phospho-D-ribosyl)-ATP <=> Phosphoribosyl-AMP. 1-(5-Phospho-D-ribosyl)-ATP + H2O <=> Phosphoribosyl-AMP + Diphosphate (R04035, EC 3.6.1.31). Catalysed by phosphoribosyl-ATP pyrophosphohydrolase: B6F84_09810; phosphoribosyl-AMP cyclohydrolase / phosphoribosyl-ATP pyrophosphohydrolase: B6F84_09800.
(3) Phosphoribosyl-AMP <=> 5-(5-Phospho-D-ribosylaminoformimino)-1-(5-phosphoribosyl)-imidazole-4-carboxamide. Phosphoribosyl-AMP + H2O <=> 5-(5-Phospho-D-ribosylaminoformimino)-1-(5-phosphoribosyl)-imidazole-4-carboxamide (R04037, EC 3.5.4.19). Catalysed by phosphoribosyl-AMP cyclohydrolase / phosphoribosyl-ATP pyrophosphohydrolase: B6F84_09800.
(4) 5-(5-Phospho-D-ribosylaminoformimino)-1-(5-phosphoribosyl)-imidazole-4-carboxamide <=> N-(5'-Phospho-D-1'-ribulosylformimino)-5-amino-1-(5''-phospho-D-ribosyl)-4-imidazolecarboxamide (R04640, EC 5.3.1.16). Catalysed by phosphoribosylformimino-5-aminoimidazole carboxamide ribotide isomerase: B6F84_09830.
(5) N-(5'-Phospho-D-1'-ribulosylformimino)-5-amino-1-(5''-phospho-D-ribosyl)-4-imidazolecarboxamide <=> D-erythro-1-(Imidazol-4-yl)glycerol 3-phosphate. N-(5'-Phospho-D-1'-ribulosylformimino)-5-amino-1-(5''-phospho-D-ribosyl)-4-imidazolecarboxamide + L-Glutamine <=> D-erythro-1-(Imidazol-4-yl)glycerol 3-phosphate + 1-(5'-Phosphoribosyl)-5-amino-4-imidazolecarboxamide + L-Glutamate (R04558, EC 4.3.2.10). Catalysed by imidazole glycerol-phosphate synthase subunit HisF: B6F84_09820; imidazole glycerol-phosphate synthase subunit HisH: B6F84_09805.
(6) D-erythro-1-(Imidazol-4-yl)glycerol 3-phosphate <=> 3-(Imidazol-4-yl)-2-oxopropyl phosphate. D-erythro-1-(Imidazol-4-yl)glycerol 3-phosphate <=> 3-(Imidazol-4-yl)-2-oxopropyl phosphate + H2O (R03457, EC 4.2.1.19). Catalysed by imidazoleglycerol-phosphate dehydratase: hisB (B6F84_09825).
(7) 3-(Imidazol-4-yl)-2-oxopropyl phosphate <=> L-Histidinol phosphate. L-Histidinol phosphate + 2-Oxoglutarate <=> 3-(Imidazol-4-yl)-2-oxopropyl phosphate + L-Glutamate (R03243, EC 2.6.1.9). Catalysed by histidinol-phosphate aminotransferase: B6F84_09840.
(8) L-Histidinol phosphate <=> L-Histidinol. Reaction R03013. No gene is listed for this step.
(9) L-Histidinol <=> L-Histidinal. L-Histidinol + NAD+ <=> L-Histidinal + NADH + H+ (R03012, EC 1.1.1.23). Catalysed by histidinol dehydrogenase: B6F84_09815.
(10) L-Histidinal <=> L-Histidine. L-Histidinal + H2O + NAD+ <=> L-Histidine + NADH + H+ (R01163, EC 1.1.1.23). Catalysed by histidinol dehydrogenase: B6F84_09815.

Reaction sequence 10 (genes listed for only part of it):
(1) Pyruvate <=> (S)-2-Acetolactate. (S)-2-Acetolactate + CO2 <=> 2 Pyruvate (R00226, EC 2.2.1.6). Catalysed by acetolactate synthase I/II/III large subunit: B6F84_05970, B6F84_09905.
(2) (S)-2-Acetolactate <=> 3-Hydroxy-3-methyl-2-oxobutanoic acid (R05071, EC 1.1.1.86). Catalysed by ketol-acid reductoisomerase: B6F84_05690, B6F84_09915.
(3) 3-Hydroxy-3-methyl-2-oxobutanoic acid <=> (R)-2,3-Dihydroxy-3-methylbutanoate. (R)-2,3-Dihydroxy-3-methylbutanoate + NADP+ <=> 3-Hydroxy-3-methyl-2-oxobutanoic acid + NADPH + H+ (R04440, EC 1.1.1.86). Catalysed by ketol-acid reductoisomerase: B6F84_05690, B6F84_09915.
* Alternative to steps 2-3: (S)-2-Acetolactate => (R)-2,3-Dihydroxy-3-methylbutanoate. (R)-2,3-Dihydroxy-3-methylbutanoate + NADP+ <=> (S)-2-Acetolactate + NADPH + H+ (R04439, EC 1.1.1.86). Catalysed by ketol-acid reductoisomerase: B6F84_05690, B6F84_09915.
(4) (R)-2,3-Dihydroxy-3-methylbutanoate <=> 3-Methyl-2-oxobutanoic acid. (R)-2,3-Dihydroxy-3-methylbutanoate <=> 3-Methyl-2-oxobutanoic acid + H2O (R04441, EC 4.2.1.9). Catalysed by dihydroxy-acid dehydratase: B6F84_02360.
(5) 3-Methyl-2-oxobutanoic acid <=> L-Valine. Reaction R01214. No gene is listed for this step.
(6) New starting compound: 2-Oxobutanoate <=> (S)-2-Aceto-2-hydroxybutanoate. Pyruvate + 2-Oxobutanoate <=> (S)-2-Aceto-2-hydroxybutanoate + CO2 (R08648, EC 2.2.1.6). Catalysed by acetolactate synthase I/II/III large subunit: B6F84_05970, B6F84_09905.
(7) (S)-2-Aceto-2-hydroxybutanoate <=> (R)-3-Hydroxy-3-methyl-2-oxopentanoate (R05069, EC 1.1.1.86). Catalysed by ketol-acid reductoisomerase: B6F84_05690, B6F84_09915.
(8) (R)-3-Hydroxy-3-methyl-2-oxopentanoate <=> (R)-2,3-Dihydroxy-3-methylpentanoate. (R)-2,3-Dihydroxy-3-methylpentanoate + NADP+ <=> (R)-3-Hydroxy-3-methyl-2-oxopentanoate + NADPH + H+ (R05068, EC 1.1.1.86). Catalysed by ketol-acid reductoisomerase: B6F84_05690, B6F84_09915.
(9) (R)-2,3-Dihydroxy-3-methylpentanoate <=> (S)-3-Methyl-2-oxopentanoic acid. (R)-2,3-Dihydroxy-3-methylpentanoate <=> (S)-3-Methyl-2-oxopentanoic acid + H2O (R05070, EC 4.2.1.9). Catalysed by dihydroxy-acid dehydratase: B6F84_02360.
(10) (S)-3-Methyl-2-oxopentanoic acid <=> L-Isoleucine. Reaction R02199. No gene is listed for this step.

Reaction sequence 11 (genes listed for only part of it):
(1) Acetyl-CoA <=> Acetoacetyl-CoA. Reaction R00238 (B6F84_00540, B6F84_00595, B6F84_00895, B6F84_00900, B6F84_03230, B6F84_05245, B6F84_10955, B6F84_05450), as in step 1 of reaction sequence 2.
(2) Acetoacetyl-CoA + Acetyl-CoA <=> (S)-3-Hydroxy-3-methylglutaryl-CoA. Reaction R01978 (B6F84_10950), as in step 2 of reaction sequence 2.
(3) (S)-3-Hydroxy-3-methylglutaryl-CoA <=> (R)-Mevalonate. Reaction R02082 (B6F84_10965), as in step 3 of reaction sequence 2.
(4) (R)-Mevalonate <=> (R)-5-Phosphomevalonate. Reaction R02245 (B6F84_11755), as in step 4 of reaction sequence 2.
(5) (R)-5-Phosphomevalonate <=> trans-Anhydromevalonate 5-phosphate. Reaction R12894. No gene is listed for this step.
(6) trans-Anhydromevalonate 5-phosphate <=> Isopentenyl phosphate. trans-Anhydromevalonate 5-phosphate <=> Isopentenyl phosphate + CO2 (R12895, EC 4.1.1.126). Catalysed by flavin prenyltransferase: B6F84_06885.
(7) From the product of step 3: (R)-Mevalonate <=> (R)-Mevalonate 3-phosphate. Reaction R10779. No gene is listed for this step.
(8) (R)-Mevalonate 3-phosphate <=> (R)-Mevalonate 3,5-bisphosphate. Reaction R10780. No gene is listed for this step.
(9) (R)-Mevalonate 3,5-bisphosphate <=> Isopentenyl phosphate. Reaction R10781. No gene is listed for this step.
(10) Isopentenyl phosphate <=> Isopentenyl diphosphate. ATP + Isopentenyl phosphate <=> ADP + Isopentenyl diphosphate (R10093, EC 2.7.4.26). Catalysed by isopentenyl phosphate kinase: B6F84_06685.
(11) Isopentenyl diphosphate <=> Dimethylallyl diphosphate. Reaction R01123 (B6F84_06680), as in step 7 of reaction sequence 2.

Reaction sequence 12 (genes listed for only part of it):
(1) L-Glutamyl-tRNA(Glu) <=> (S)-4-Amino-5-oxopentanoate. L-Glutamyl-tRNA(Glu) + NADPH + H+ <=> (S)-4-Amino-5-oxopentanoate + tRNA(Glu) + NADP+ (R04109, EC 1.2.1.70). Catalysed by glutamyl-tRNA reductase: B6F84_08095.
(2) (S)-4-Amino-5-oxopentanoate <=> 5-Aminolevulinate. 5-Aminolevulinate <=> (S)-4-Amino-5-oxopentanoate (R02272, EC 5.4.3.8). Catalysed by glutamate-1-semialdehyde 2,1-aminomutase: B6F84_04815, B6F84_04835, B6F84_05765, B6F84_08085.
(3) 5-Aminolevulinate <=> Porphobilinogen. 2 5-Aminolevulinate <=> Porphobilinogen + 2 H2O (R00036, EC 4.2.1.24). Catalysed by porphobilinogen synthase: B6F84_08090.
(4) Porphobilinogen <=> Hydroxymethylbilane. 4 Porphobilinogen + H2O <=> Hydroxymethylbilane + 4 Ammonia (R00084, EC 2.5.1.61). Catalysed by hydroxymethylbilane synthase: B6F84_08080.
(5) Hydroxymethylbilane <=> Uroporphyrinogen III. Hydroxymethylbilane <=> Uroporphyrinogen III + H2O (R03165, EC 4.2.1.75). Catalysed by uroporphyrinogen-III synthase: B6F84_08075.
(6) Uroporphyrinogen III <=> Precorrin 2. 2 S-Adenosyl-L-methionine + Uroporphyrinogen III <=> 2 S-Adenosyl-L-homocysteine + Precorrin 2 (R03194, EC 2.1.1.107). Catalysed by uroporphyrin-III C-methyltransferase: B6F84_02970, B6F84_05345.
(7) Precorrin 2 <=> Sirohydrochlorin. Precorrin 2 + NAD+ <=> Sirohydrochlorin + NADH + H+ (R03947, EC 1.3.1.76). Catalysed by precorrin-2 dehydrogenase: B6F84_08100.
(8) Sirohydrochlorin <=> Siroheme. Reaction R02864. No gene is listed for this step.

Reaction sequence 13 (genes listed for only part of it):
(1) Ammonia <=> L-Glutamine. ATP + L-Glutamate + Ammonia <=> ADP + Orthophosphate + L-Glutamine (R00253, EC 6.3.1.2). Catalysed by glutamine synthetase: B6F84_02935, B6F84_04630, B6F84_06010, B6F84_10795.
(2) L-Glutamine <=> Carbamoyl phosphate. 2 ATP + L-Glutamine + HCO3- + H2O <=> 2 ADP + Orthophosphate + L-Glutamate + Carbamoyl phosphate (R00575, EC 6.3.5.5). Catalysed by carbamoyl-phosphate synthase large subunit: B6F84_09600; carbamoyl-phosphate synthase small subunit: B6F84_09605.
(3) Carbamoyl phosphate <=> L-Citrulline. Carbamoyl phosphate + L-Ornithine <=> Orthophosphate + L-Citrulline (R01398, EC 2.1.3.3). Catalysed by ornithine carbamoyltransferase: B6F84_11290.
(4) L-Citrulline <=> N-(L-Arginino)succinate. ATP + L-Citrulline + L-Aspartate <=> AMP + Diphosphate + N-(L-Arginino)succinate (R01954, EC 6.3.4.5). Catalysed by argininosuccinate synthase: B6F84_09615.
(5) N-(L-Arginino)succinate <=> L-Arginine. N-(L-Arginino)succinate <=> Fumarate + L-Arginine (R01086, EC 4.3.2.1). Catalysed by argininosuccinate lyase: B6F84_09610.
(6) L-Arginine <=> CO2 + Ammonia. Reaction R13308. No gene is listed for this step.

Reaction sequence 14 (genes listed for only part of it):
(1) Acetyl-CoA + Oxaloacetate <=> Citrate. Citrate + CoA <=> Acetyl-CoA + H2O + Oxaloacetate (R00351, EC 2.3.3.1, 2.3.3.5). Catalysed by citrate synthase: B6F84_01355; 2-methylcitrate synthase: B6F84_01795.
(2) Citrate <=> cis-Aconitate. Citrate <=> cis-Aconitate + H2O (R01325, EC 4.2.1.3). Catalysed by aconitate hydratase: B6F84_08500.
(3) cis-Aconitate <=> Isocitrate. Isocitrate <=> cis-Aconitate + H2O (R01900, EC 4.2.1.3). Catalysed by aconitate hydratase: B6F84_08500.
(4) Isocitrate <=> Glyoxylate. Reaction R00479. No gene is listed for this step.
(5) Acetyl-CoA + Glyoxylate => (S)-Malate. Reaction R00472 or R00473 then R10612. No gene is listed for this step.
(6) (S)-Malate <=> Oxaloacetate. (S)-Malate + NAD+ <=> Oxaloacetate + NADH + H+ (R00342, EC 1.1.1.37). Catalysed by malate dehydrogenase: B6F84_01335.

Reaction sequence 15 (genes listed for only part of it):
(1) D-Glucose 1-phosphate <=> ADP-glucose. Reaction R00948. No gene is listed for this step.
(2) ADP-glucose <=> Amylose. ADP-glucose + Amylose <=> ADP + Amylose (R02421, EC 2.4.1.21). Catalysed by starch synthase: B6F84_02760.
(3) Amylose <=> Starch. Reaction R02110. No gene is listed for this step.
(4) Starch <=> Maltodextrin. Starch + n H2O <=> (n+1) Maltodextrin (R11261, EC 3.2.1.68). Catalysed by isoamylase: B6F84_09240.
(5) Maltodextrin <=> 1-alpha-D-[(1->4)-alpha-D-Glucosyl](n-1)-alpha-D-glucopyranoside (R01824, EC 5.4.99.15). Catalysed by (1->4)-alpha-D-glucan 1-alpha-D-glucosylmutase: B6F84_09235.
(6) 1-alpha-D-[(1->4)-alpha-D-Glucosyl](n-1)-alpha-D-glucopyranoside <=> alpha,alpha-Trehalose. 1-alpha-D-[(1->4)-alpha-D-Glucosyl](n-1)-alpha-D-glucopyranoside + H2O <=> alpha,alpha-Trehalose + Maltodextrin (R11256, EC 3.2.1.141). Catalysed by maltooligosyltrehalose trehalohydrolase: B6F84_09245.

Reaction sequence 16:
(1) Chorismate <=> Prephenate (R01715, EC 5.4.99.5). Catalysed by chorismate mutase / prephenate dehydrogenase: B6F84_10185.
(2) Prephenate <=> Phenylpyruvate. Prephenate <=> Phenylpyruvate + H2O + CO2 (R01373, EC 4.2.1.51). Catalysed by prephenate dehydratase: B6F84_07295.
(3) Phenylpyruvate <=> L-Phenylalanine. L-Phenylalanine + 2-Oxoglutarate <=> Phenylpyruvate + L-Glutamate (R00694, EC 2.6.1.1, 2.6.1.9). Catalysed by aspartate aminotransferase: B6F84_11190; histidinol-phosphate aminotransferase: B6F84_09840.

Reaction sequence 17 (genes listed for only part of it):
(1) Siroheme <=> 12,18-Didecarboxysiroheme. Reaction R12000. No gene is listed for this step.
(2) 12,18-Didecarboxysiroheme <=> Fe-coproporphyrin III (R12001). Catalysed by Fe-coproporphyrin III synthase: B6F84_13260.
(3) Fe-coproporphyrin III <=> Heme. Fe-coproporphyrin III + 2 S-Adenosyl-L-methionine <=> Heme + 2 CO2 + 2 5'-Deoxyadenosine + 2 L-Methionine (R12002, EC 1.3.98.6). Catalysed by AdoMet-dependent heme synthase: B6F84_13255.

Reaction sequence 18 (genes listed for only part of it):
(1) Lycopene <=> gamma-Carotene. Reaction R05341. No gene is listed for this step.
(2) gamma-Carotene <=> beta-Carotene. Reaction R03824. No gene is listed for this step.
(3) beta-Carotene <=> beta-Cryptoxanthin. beta-Carotene + 2 Reduced ferredoxin + H+ + Oxygen <=> beta-Cryptoxanthin + 2 Oxidized ferredoxin + H2O (R07558, EC 1.14.15.24). Catalysed by beta-carotene 3-hydroxylase: B6F84_05735.
(4) beta-Cryptoxanthin <=> Zeaxanthin. beta-Cryptoxanthin + 2 Reduced ferredoxin + H+ + Oxygen <=> Zeaxanthin + 2 Oxidized ferredoxin + H2O (R07559, EC 1.14.15.24). Catalysed by beta-carotene 3-hydroxylase: B6F84_05735.

Further reactions:
* 3-Oxo-OPC8-CoA <=> OPC6-CoA. OPC6-CoA + Acetyl-CoA <=> CoA + 3-Oxo-OPC8-CoA (R07891, EC 2.3.1.16). Catalysed by acetyl-CoA acyltransferase: B6F84_05450.
* 3-Oxo-OPC6-CoA <=> OPC4-CoA. OPC4-CoA + Acetyl-CoA <=> CoA + 3-Oxo-OPC6-CoA (R07895, EC 2.3.1.16). Catalysed by acetyl-CoA acyltransferase: B6F84_05450.
* 3-Oxo-OPC4-CoA <=> (+)-7-Isojasmonic acid CoA. (+)-7-Isojasmonic acid CoA + Acetyl-CoA <=> CoA + 3-Oxo-OPC4-CoA (R07899, EC 2.3.1.16). Catalysed by acetyl-CoA acyltransferase: B6F84_05450.
* L-Glutamate <=> L-Glutamyl-tRNA(Glu). tRNA(Glu) + L-Glutamate + ATP <=> L-Glutamyl-tRNA(Glu) + Diphosphate + AMP (R05578, EC 6.1.1.17). Catalysed by glutamyl-tRNA synthetase: B6F84_06650.
* 2-Phosphoglycolate <=> Glycolate. 2-Phosphoglycolate + H2O <=> Glycolate + Orthophosphate (R01334, EC 3.1.3.18). Catalysed by phosphoglycolate phosphatase: B6F84_02670, B6F84_05810, B6F84_06645.
* Glycolate + Oxygen <=> Glyoxylate + Hydrogen peroxide (R00475, EC 1.1.3.15). Catalysed by glycolate dehydrogenase FAD-linked subunit: B6F84_05820, B6F84_13200.
* Glyoxylate + L-Glutamate <=> 2-Oxoglutarate + Glycine. Glycine + 2-Oxoglutarate <=> Glyoxylate + L-Glutamate (R00372, EC 2.6.1.-). Catalysed by 2-aminoadipate transaminase: B6F84_04600, B6F84_04665, B6F84_06595.
* Glycine <=> L-Serine. 5,10-Methylenetetrahydrofolate + Glycine + H2O <=> Tetrahydrofolate + L-Serine (R00945, EC 2.1.2.1). Catalysed by glycine hydroxymethyltransferase: B6F84_10970.
* Hydroxypyruvate <=> D-Glycerate. D-Glycerate + NAD+ <=> Hydroxypyruvate + NADH + H+ (R01388, EC 1.1.1.26). Catalysed by glyoxylate reductase: B6F84_06355.
* Glycine <=> Ammonia. Glycine + Tetrahydrofolate + NAD+ <=> 5,10-Methylenetetrahydrofolate + Ammonia + CO2 + NADH + H+ (R01221, EC 1.4.1.27). Catalysed by glycine cleavage system P protein (glycine dehydrogenase) subunit 1: B6F84_11080; glycine cleavage system P protein (glycine dehydrogenase) subunit 2: B6F84_11085; dihydrolipoyl dehydrogenase: B6F84_01900, B6F84_06385, B6F84_09695, B6F84_12560; glycine cleavage system T protein (aminomethyltransferase): B6F84_11075; glycine cleavage system H protein: B6F84_11070, B6F84_12615, B6F84_12685.
* D-Ribulose 5-phosphate <=> L-3,4-Dihydroxybutan-2-one 4-phosphate. D-Ribulose 5-phosphate <=> L-3,4-Dihydroxybutan-2-one 4-phosphate + Formate (R07281, EC 4.1.99.12). Catalysed by 3,4-dihydroxy 2-butanone 4-phosphate synthase: B6F84_07060.
* 5-Amino-6-(1-D-ribitylamino)uracil + L-3,4-Dihydroxybutan-2-one 4-phosphate <=> 6,7-Dimethyl-8-(D-ribityl)lumazine. 5-Amino-6-(1-D-ribitylamino)uracil + L-3,4-Dihydroxybutan-2-one 4-phosphate <=> 6,7-Dimethyl-8-(D-ribityl)lumazine + 2 H2O + Orthophosphate (R04457, EC 2.5.1.78). Catalysed by 6,7-dimethyl-8-ribityllumazine synthase: B6F84_07070.
* 6,7-Dimethyl-8-(D-ribityl)lumazine <=> Riboflavin. 2 6,7-Dimethyl-8-(D-ribityl)lumazine <=> Riboflavin + 5-Amino-6-(1-D-ribitylamino)uracil (R00066, EC 2.5.1.9). Catalysed by riboflavin synthase: B6F84_07065.
* FMN <=> FAD. ATP + FMN <=> Diphosphate + FAD (R00161, EC 2.7.7.2). Catalysed by FAD synthetase: B6F84_11465.
* 1,4-Dihydroxy-2-naphthoate + all-trans-Polyprenyl diphosphate <=> Demethylmenaquinol. all-trans-Polyprenyl diphosphate + 1,4-Dihydroxy-2-naphthoate <=> Demethylmenaquinol + Diphosphate + CO2 (R10757, EC 2.5.1.74). Catalysed by 1,4-dihydroxy-2-naphthoate polyprenyltransferase: B6F84_04145.
* Demethylmenaquinol <=> Menaquinol. Demethylmenaquinol + S-Adenosyl-L-methionine <=> Menaquinol + S-Adenosyl-L-homocysteine (R09736, EC 2.1.1.163). Catalysed by demethylmenaquinone methyltransferase / 2-methoxy-6-polyprenyl-1,4-benzoquinol methylase: B6F84_04165, B6F84_04260.

This pathway is Biosynthesis of secondary metabolites - Acidianus manzaensis.
KEGG pathway aman01110
Class: Pathway map
